Fatty acid oxidation in Escherichia coli O157 H7 str H093800014
Subsystem of AGORA2 Escherichia coli O157 H7 str H093800014, a genome-scale metabolic model of Escherichia coli O157 H7 str H093800014, version 2.01. It holds 10 reactions and 10 genes.

1. acetyl-CoA C-acyltransferase (butanoyl-CoA) (r), EC 2.3.1.16
   Acetyl-CoA + Butanoyl-CoA <=> 3-Oxohexanoyl-CoA + CoA  (cytosol)
   Genes: (QZ19_RS06920 or QZ19_RS20715) or (QZ19_RS06570 or QZ19_RS20715 or QZ19_RS06920)

2. acetyl-CoA C-acyltransferase (hexanoyl-CoA) (r), EC 2.3.1.16
   Acetyl-CoA + Hexanoyl-CoA (n-C6:0CoA) <=> 3-Oxooctanoyl-CoA + CoA  (cytosol)
   Genes: QZ19_RS20715 or QZ19_RS06920

3. acetyl-CoA C-acyltransferase (octanoyl-CoA) (r), EC 2.3.1.16
   Acetyl-CoA + Octanoyl-CoA (n-C8:0CoA) <=> 3-Oxodecanoyl-CoA + CoA  (cytosol)
   Genes: QZ19_RS20715 or QZ19_RS06920

4. acetyl-CoA C-acyltransferase (decanoyl-CoA) (r), EC 2.3.1.16
   Acetyl-CoA + Decanoyl-CoA (n-C10:0CoA) <=> 3-Oxododecanoyl-CoA + CoA  (cytosol)
   Genes: QZ19_RS20715 or QZ19_RS06920

5. acetyl-CoA C-acyltransferase (dodecanoyl-CoA) (r), EC 2.3.1.16
   Acetyl-CoA + Dodecanoyl-CoA (n-C12:0CoA) <=> 3-Oxotetradecanoyl-CoA + CoA  (cytosol)
   Genes: QZ19_RS06920 or QZ19_RS20715

6. acetyl-CoA C-acyltransferase (tetradecanoyl-CoA) (r), EC 2.3.1.16
   Acetyl-CoA + Tetradecanoyl-CoA (n-C14:0CoA) <=> 3-oxopalmitoyl-CoA(4-) + CoA  (cytosol)
   Genes: QZ19_RS06920 or QZ19_RS20715

7. Acetyl Coenzyme A Acp Transacylase, EC 2.3.1.38
   acyl carrier protein + Acetyl-CoA <=> Acetyl-ACP + CoA  (cytosol)
   Genes: QZ19_RS18050 and (QZ19_RS18070 or QZ19_RS16570)

8. Butyrobetainyl-CoA conversion to crotonobetainyl-CoA
   gamma-butyrobetainyl-CoA + NAD+ <=> crotonobetainyl-CoA + H+ + NADH  (cytosol)

9. crotonobetainyl-CoA: carnitine CoA transferase, EC 2.8.3.21
   L-Carnitine + crotonobetainyl-CoA <=> L-Carnitinyl-CoA + crotonobetaine  (cytosol)
   Genes: QZ19_RS00710

10. Malonyl Coenzyme A-Acp Transacylase, EC 2.3.1.85
   acyl carrier protein + Malonyl-CoA <=> CoA + Malonyl-[acyl-carrier protein]  (cytosol)
   Genes: QZ19_RS18055 or QZ19_RS30260 or QZ19_RS16575